Arachidonic acid metabolism in Oenococcus oeni (strain ATCC BAA-331 / PSU-1)
Subsystem of Path2Models BMID000000141022, a genome-scale metabolic model of Oenococcus oeni (strain ATCC BAA-331 / PSU-1). It holds 2 reactions and 1 gene.
The model assigns no subsystems; reactions are grouped by the KEGG pathway of their KEGG reaction, so a group may be only a fragment of its pathway. Arrows are two-way because the pipeline did not curate directions.

reaction | equation | compartment | EC | gene rule | PMID
MNXR17089_i: Glutathione: 15-HPETE oxidoreductase | 15(S)-HPETE(1-) + 2 glutathione ⇌ glutathione disulfide(2-) + H2O + 15(S)-HETE(1-) | intracellular | 1.11.1.9 | OEOE_0888 | -
MNXR60350_i: Glutathione: 5-HPETE oxidoreductase | 2 glutathione + 5(S)-HPTE ⇌ glutathione disulfide(2-) + H2O + 5-hydroxy-6E,8Z,11Z,14Z-icosatetraenoate | intracellular | 1.11.1.9 | OEOE_0888 | -